A KEGG organism pathway
Organism: Methylosinus trichosporium (Prokaryotes > Bacteria > Alphaproteobacteria > Methylosinus) (part 5 of 7)
The steps and any description are KEGG's general ones. This genome's genes are matched to them by orthology.

Reaction sequence 79
Step 3: D-Glucose 1-phosphate <=> UDP-glucose. UTP + D-Glucose 1-phosphate <=> Diphosphate + UDP-glucose (R00289, EC 2.7.7.9). Catalysed by UTP--glucose-1-phosphate uridylyltransferase: CQW49_16600.

Reaction sequence 80 (genes listed for only part of it)
Step 1: GMP <=> Guanosine. GMP + H2O <=> Guanosine + Orthophosphate (R01227, EC 3.1.3.5). Catalysed by 5'/3'-nucleotidase: CQW49_02190.
Step 2: Guanosine <=> Guanine. Guanosine + Orthophosphate <=> Guanine + alpha-D-Ribose 1-phosphate (R02147, EC 2.4.2.1). Catalysed by purine-nucleoside phosphorylase: CQW49_15640; purine-nucleoside/S-methyl-5'-thioadenosine phosphorylase / adenosine deaminase: CQW49_12170.
Step 3: Guanine <=> Xanthine. Reaction R01676. No gene is listed for this step.
Step 4: Xanthine <=> Urate. Reaction R02103 or R02107. No gene is listed for this step.

Further reactions
- 4-Hydroxy-2-oxopentanoate <=> Pyruvate + Acetaldehyde. Acetaldehyde + Pyruvate <=> 4-Hydroxy-2-oxopentanoate (R00750, EC 4.1.3.39). Catalysed by 4-hydroxy 2-oxovalerate aldolase: CQW49_09715.
- Pyruvate <=> Phosphoenolpyruvate. ATP + Pyruvate + H2O <=> AMP + Phosphoenolpyruvate + Orthophosphate (R00199, EC 2.7.9.2). Catalysed by pyruvate, water dikinase: CQW49_02415.
- 2-Oxoglutarate + Acetyl-CoA <=> (R)-2-Hydroxybutane-1,2,4-tricarboxylate. Acetyl-CoA + H2O + 2-Oxoglutarate <=> (R)-2-Hydroxybutane-1,2,4-tricarboxylate + CoA (R00271, EC 2.3.3.14). Catalysed by homocitrate synthase NifV: nifV (CQW49_08665).
- 2-Oxoglutarate <=> L-Glutamate. L-Glutamate + NADP+ + H2O <=> 2-Oxoglutarate + Ammonia + NADPH + H+ (R00248, EC 1.4.1.13, 1.4.1.3). Catalysed by glutamate dehydrogenase (NAD(P)+): CQW49_06715; glutamate synthase (NADPH) small chain: gltD (CQW49_02775).
- 5'-Methylthioadenosine <=> S-Methyl-5-thio-D-ribose 1-phosphate. 5'-Methylthioadenosine + Orthophosphate <=> Adenine + S-Methyl-5-thio-D-ribose 1-phosphate (R01402, EC 2.4.2.28). Catalysed by 5'-methylthioadenosine phosphorylase: CQW49_00280; purine-nucleoside/S-methyl-5'-thioadenosine phosphorylase / adenosine deaminase: CQW49_12170.
- S-Methyl-5-thio-D-ribose 1-phosphate <=> S-Methyl-5-thio-D-ribulose 1-phosphate (R04420, EC 5.3.1.23). Catalysed by methylthioribose-1-phosphate isomerase: mtnA (CQW49_05580).
- 2,3-Diketo-5-methylthiopentyl-1-phosphate <=> 1,2-Dihydroxy-5-(methylthio)pent-1-en-3-one. 2,3-Diketo-5-methylthiopentyl-1-phosphate + H2O <=> 1,2-Dihydroxy-5-(methylthio)pent-1-en-3-one + Orthophosphate (R07395, EC 3.1.3.77). Catalysed by enolase-phosphatase E1: mtnC (CQW49_20655).
- Cobalt-precorrin 4 <=> Cobalt-precorrin 5A. Cobalt-precorrin 4 + S-Adenosyl-L-methionine <=> Cobalt-precorrin 5A + S-Adenosyl-L-homocysteine (R05810, EC 2.1.1.271). Catalysed by precorrin-4/cobalt-precorrin-4 C11-methyltransferase: cobM (CQW49_09620).
- Cobalt-precorrin 5A <=> Cobalt-precorrin 5B. Cobalt-precorrin 5A + H2O <=> Cobalt-precorrin 5B + Acetaldehyde (R07772, EC 3.7.1.12). Catalysed by cobalt-precorrin 5A hydrolase: CQW49_09615.
- Cobyrinate <=> Cob(II)yrinate a,c diamide. Cobyrinate + 2 L-Glutamine + 2 ATP + 2 H2O <=> Cob(II)yrinate a,c diamide + 2 L-Glutamate + 2 ADP + 2 Orthophosphate (R05815, EC 6.3.5.11). Catalysed by cobyrinic acid a,c-diamide synthase: CQW49_09625.
- Geranylgeranyl diphosphate <=> Prephytoene diphosphate. 2 Geranylgeranyl diphosphate <=> Diphosphate + Prephytoene diphosphate (R02065, EC 2.5.1.32). Catalysed by 15-cis-phytoene synthase: CQW49_03025.
- Prephytoene diphosphate <=> 15-cis-Phytoene. Prephytoene diphosphate <=> Diphosphate + 15-cis-Phytoene (R04218, EC 2.5.1.32). Catalysed by 15-cis-phytoene synthase: CQW49_03025.
- (5S,6S)-6-Amino-5-hydroxycyclohexa-1,3-diene-1-carboxylate <=> (1R,6S)-6-Amino-5-oxocyclohex-2-ene-1-carboxylate (R09707, EC 5.3.3.17). Catalysed by trans-2,3-dihydro-3-hydroxyanthranilate isomerase: CQW49_06785.
- 5-Oxopentanoate <=> Glutarate. 5-Oxopentanoate + NAD+ + H2O <=> Glutarate + NADH + H+ (R02401, EC 1.2.1.20). Catalysed by succinate-semialdehyde dehydrogenase / glutarate-semialdehyde dehydrogenase: gabD (CQW49_06105).
- D-Lysine <=> 6-Amino-2-oxohexanoate (R13034). Catalysed by D-lysine oxidase: CQW49_10980.
- L-2-Aminoadipate 6-semialdehyde <=> L-2-Aminoadipate (R13037). Catalysed by L-aminoadipate-semialdehyde dehydrogenase: CQW49_17905.
- 2-Oxoadipate <=> (R)-2-Hydroxyglutarate. 2-Oxoadipate + Oxygen <=> (R)-2-Hydroxyglutarate + CO2 (R13011, EC 1.13.11.93). Catalysed by 2-oxoadipate dioxygenase/decarboxylase: CQW49_17910.
- Precorrin 3A <=> Precorrin 3B. Precorrin 3A + Oxygen + NADH + H+ <=> Precorrin 3B + NAD+ + H2O (R05217, EC 1.14.13.83). Catalysed by precorrin-3B synthase: CQW49_09585.
- Precorrin 4 <=> Precorrin 5. S-Adenosyl-L-methionine + Precorrin 4 <=> S-Adenosyl-L-homocysteine + Precorrin 5 (R05181, EC 2.1.1.133). Catalysed by precorrin-4/cobalt-precorrin-4 C11-methyltransferase: cobM.
- Precorrin 5 <=> Precorrin 6X. Precorrin 6X + Acetate + S-Adenosyl-L-homocysteine <=> Precorrin 5 + S-Adenosyl-L-methionine + H2O (R05219, EC 2.1.1.152). Catalysed by precorrin-6A synthase: CQW49_09630.
- Hydrogenobyrinate <=> Hydrogenobyrinate a,c diamide. Hydrogenobyrinate + 2 L-Glutamine + 2 ATP + 2 H2O <=> Hydrogenobyrinate a,c diamide + 2 Orthophosphate + 2 L-Glutamate + 2 ADP (R05224, EC 6.3.5.9). Catalysed by cobyrinic acid a,c-diamide synthase: CQW49_09625.
- Hydrogenobyrinate a,c diamide <=> Cob(II)yrinate a,c diamide. Hydrogenobyrinate a,c diamide + Cobalt ion + ATP + H2O <=> Cob(II)yrinate a,c diamide + Orthophosphate + ADP + H+ (R05227, EC 6.6.1.2). Catalysed by cobaltochelatase CobN: CQW49_17850; cobaltochelatase CobS: cobS (CQW49_09040); cobaltochelatase CobT: cobT (CQW49_10210).
- alpha-D-Glucose 6-phosphate <=> beta-D-Glucose 6-phosphate (R02739, EC 5.3.1.9). Catalysed by glucose-6-phosphate isomerase: CQW49_09940.
- 2-Phosphoglycolate <=> Glycolate. 2-Phosphoglycolate + H2O <=> Glycolate + Orthophosphate (R01334, EC 3.1.3.18). Catalysed by phosphoglycolate phosphatase: gph (CQW49_14220).
- Glycolate + Oxygen <=> Glyoxylate + Hydrogen peroxide (R00475, EC 1.1.3.15). Catalysed by glycolate dehydrogenase FAD-linked subunit: CQW49_04360; glycolate dehydrogenase FAD-binding subunit: CQW49_04355; glycolate dehydrogenase iron-sulfur subunit: CQW49_04350.
- Glyoxylate + L-Glutamate <=> 2-Oxoglutarate + Glycine. Glycine + 2-Oxoglutarate <=> Glyoxylate + L-Glutamate (R00372, EC 2.6.1.44). Catalysed by alanine-glyoxylate transaminase / serine-glyoxylate transaminase / serine-pyruvate transaminase: CQW49_12200.
- Glyoxylate <=> Glycine. L-Alanine + Glyoxylate <=> Pyruvate + Glycine (R00369, EC 2.6.1.44). Catalysed by alanine-glyoxylate transaminase / serine-glyoxylate transaminase / serine-pyruvate transaminase: CQW49_12200.
- D-Ribulose 1-phosphate <=> Glycerone phosphate. D-Ribulose 1-phosphate <=> Glycerone phosphate + Glycolaldehyde (R12696, EC 4.1.2.17). Catalysed by L-fuculose-phosphate aldolase: CQW49_04400.
- Demethylmenaquinol <=> Menaquinol. Demethylmenaquinol + S-Adenosyl-L-methionine <=> Menaquinol + S-Adenosyl-L-homocysteine (R09736, EC 2.1.1.163). Catalysed by demethylmenaquinone methyltransferase / 2-methoxy-6-polyprenyl-1,4-benzoquinol methylase: CQW49_18430.
- 2-Hydroxy-6-ketononatrienedioate <=> 2-Hydroxy-2,4-pentadienoate. 2-Hydroxy-6-ketononatrienedioate + H2O <=> 2-Hydroxy-2,4-pentadienoate + Fumarate (R06789, EC 3.7.1.14). Catalysed by 2-hydroxy-6-oxonona-2,4-dienedioate hydrolase: CQW49_06875.
- 5-Carboxy-2-pentenoyl-CoA <=> (3S)-3-Hydroxyadipyl-CoA. 5-Carboxy-2-pentenoyl-CoA + H2O <=> (3S)-3-Hydroxyadipyl-CoA (R06942, EC 4.2.1.17). Catalysed by enoyl-CoA hydratase: CQW49_21250; 3-hydroxyacyl-CoA dehydrogenase / enoyl-CoA hydratase / 3-hydroxybutyryl-CoA epimerase: CQW49_15500.
- (3S)-3-Hydroxyadipyl-CoA <=> 3-Oxoadipyl-CoA. (3S)-3-Hydroxyadipyl-CoA + NAD+ <=> 3-Oxoadipyl-CoA + NADH + H+ (R06941, EC 1.1.1.157, 1.1.1.35). Catalysed by 3-hydroxybutyryl-CoA dehydrogenase: CQW49_20240; 3-hydroxyacyl-CoA dehydrogenase / enoyl-CoA hydratase / 3-hydroxybutyryl-CoA epimerase: CQW49_15500.
- Coproporphyrin III <=> Fe-coproporphyrin III. Fe-coproporphyrin III + 2 H+ <=> Coproporphyrin III + Fe2+ (R11329, EC 4.99.1.9). Catalysed by protoporphyrin/coproporphyrin ferrochelatase: CQW49_13530.
- L-Galactose <=> L-Galactono-1,4-lactone. L-Galactose + NAD+ <=> L-Galactono-1,4-lactone + NADH + H+ (R07675, EC 1.1.1.122). Catalysed by D-threo-aldose 1-dehydrogenase: CQW49_18340.
- Oxaloacetate <=> L-Aspartate. L-Aspartate + 2-Oxoglutarate <=> Oxaloacetate + L-Glutamate (R00355, EC 2.6.1.1). Catalysed by aspartate aminotransferase: CQW49_01260.
- CO2 <=> Formylmethanofuran. Formylmethanofuran + 2 Oxidized ferredoxin + H2O <=> Methanofuran + 2 Reduced ferredoxin + CO2 + 2 H+ (R03015, EC 1.2.7.12). Catalysed by formylmethanofuran dehydrogenase subunit A: CQW49_03830; formylmethanofuran dehydrogenase subunit B: CQW49_03825; formylmethanofuran dehydrogenase subunit C: CQW49_03840.
- Formylmethanofuran <=> 5-Formyl-5,6,7,8-tetrahydromethanopterin. Formylmethanofuran + 5,6,7,8-Tetrahydromethanopterin <=> Methanofuran + 5-Formyl-5,6,7,8-tetrahydromethanopterin (R03390, EC 2.3.1.101). Catalysed by formylmethanofuran--tetrahydromethanopterin N-formyltransferase: fhcD (CQW49_03835).
- 5-Formyl-5,6,7,8-tetrahydromethanopterin <=> 5,10-Methenyltetrahydromethanopterin. 5,10-Methenyltetrahydromethanopterin + H2O <=> 5-Formyl-5,6,7,8-tetrahydromethanopterin + H+ (R03464, EC 3.5.4.27). Catalysed by methenyltetrahydromethanopterin cyclohydrolase: CQW49_13495.
- Glycine <=> 5-Aminolevulinate. Succinyl-CoA + Glycine <=> 5-Aminolevulinate + CoA + CO2 (R00830, EC 2.3.1.37). Catalysed by 5-aminolevulinate synthase: hemA (CQW49_19185).
- N-Acetyl-L-citrulline <=> L-Citrulline. N-Acetyl-L-citrulline + H2O <=> Acetate + L-Citrulline (R09107, EC 3.5.1.16). Catalysed by acetylornithine deacetylase: argE.
- Anthraniloyl-CoA <=> 2-Methylquinolin-4-ol. Anthraniloyl-CoA + 2 Malonyl-CoA <=> 2-Methylquinolin-4-ol + 3 CO2 + 3 CoA (R12049, EC 2.3.1.-). Catalysed by acyl carrier protein: CQW49_13625, CQW49_17455, CQW49_17685.
- Indoleglycerol phosphate <=> Indole. Indoleglycerol phosphate <=> Indole + D-Glyceraldehyde 3-phosphate (R02340, EC 4.2.1.20). Catalysed by tryptophan synthase alpha chain: CQW49_15420; tryptophan synthase beta chain: trpB.
- Nitrogen <=> Ammonia. 16 ATP + Nitrogen + 8 Reduced ferredoxin + 8 H+ + 16 H2O <=> 16 Orthophosphate + 16 ADP + 8 Oxidized ferredoxin + 2 Ammonia + Hydrogen (R05185, EC 1.18.6.1). Catalysed by nitrogenase molybdenum-iron protein alpha chain: nifD (CQW49_08725); nitrogenase iron protein NifH: nifH (CQW49_08730); nitrogenase molybdenum-iron protein beta chain: nifK (CQW49_08720).
- Ammonia <=> Hydroxylamine. Ammonia + Oxygen + Ubiquinol <=> Hydroxylamine + H2O + Ubiquinone (R00148, EC 1.14.99.39). Catalysed by methane/ammonia monooxygenase subunit B: CQW49_01225, CQW49_10250; methane/ammonia monooxygenase subunit C: CQW49_01215, CQW49_10260, CQW49_19210.
- Nitric oxide <=> Nitrous oxide. 2 Nitric oxide + 2 Ferrocytochrome c + 2 H+ <=> Nitrous oxide + 2 Ferricytochrome c + H2O (R00294, EC 1.7.2.5). Catalysed by nitric oxide reductase subunit B: CQW49_22935.
- 5,10-Methylenetetrahydrofolate <=> 5-Methyltetrahydrofolate. 5-Methyltetrahydrofolate + NAD+ <=> 5,10-Methylenetetrahydrofolate + NADH + H+ (R07168, EC 1.5.1.54). Catalysed by methylenetetrahydrofolate reductase (NADH): metF (CQW49_19060).
- L-4-Hydroxyphenylglycine + L-Arginine + L-Serine <=> Nocardicin G. 5 ATP + 3 L-4-Hydroxyphenylglycine + L-Arginine + L-Serine + H2O <=> 5 AMP + 5 Diphosphate + Nocardicin G + L-4-Hydroxyphenylglycyl-L-arginine (R10880). Catalysed by MbtH protein: CQW49_06150, CQW49_23485.
- L-Tryptophan <=> Tryptamine. L-Tryptophan <=> Tryptamine + CO2 (R00685, EC 4.1.1.105, 4.1.1.28). Catalysed by aromatic-L-amino-acid/L-tryptophan decarboxylase: CQW49_12090.
- 7,8-Dihydroneopterin 3'-triphosphate <=> 6-Pyruvoyltetrahydropterin. 7,8-Dihydroneopterin 3'-triphosphate <=> 6-Pyruvoyltetrahydropterin + Triphosphate (R04286, EC 4.2.3.12). Catalysed by 6-pyruvoyltetrahydropterin/6-carboxytetrahydropterin synthase: CQW49_17765.
- 3,4-Dehydrorhodopin <=> Anhydrorhodovibrin. 3,4-Dehydrorhodopin + S-Adenosyl-L-methionine <=> Anhydrorhodovibrin + S-Adenosyl-L-homocysteine (R07521, EC 2.1.1.210). Catalysed by demethylspheroidene O-methyltransferase: CQW49_13335.
- Hydroxyspirilloxanthin <=> Spirilloxanthin. Hydroxyspirilloxanthin + S-Adenosyl-L-methionine <=> Spirilloxanthin + S-Adenosyl-L-homocysteine (R07524, EC 2.1.1.210). Catalysed by demethylspheroidene O-methyltransferase: CQW49_13335.
- (2R)-3-Sulfolactate <=> 3-Sulfopyruvate. (2R)-3-Sulfolactate + NAD+ <=> 3-Sulfopyruvate + NADH + H+ (R07136, EC 1.1.1.37). Catalysed by malate dehydrogenase: mdh.
- L-Aspartate 4-semialdehyde <=> L-2,4-Diaminobutanoate. L-Glutamate + L-Aspartate 4-semialdehyde <=> 2-Oxoglutarate + L-2,4-Diaminobutanoate (R06977, EC 2.6.1.76). Catalysed by diaminobutyrate-2-oxoglutarate transaminase: CQW49_03170, CQW49_23395.
- Dihydroceramide <=> N-Acylsphingosine. Dihydroceramide + 2 Ferrocytochrome b5 + Oxygen + 2 H+ <=> N-Acylsphingosine + 2 Ferricytochrome b5 + 2 H2O (R06519, EC 1.14.19.17). Catalysed by sphingolipid 4-desaturase/C4-monooxygenase: CQW49_11820.
- 8-Amino-7-(carboxyamino)nonanoate <=> Dethiobiotin. 8-Amino-7-(carboxyamino)nonanoate + ATP <=> Dethiobiotin + ADP + Orthophosphate (R12934, EC 6.3.3.3). Catalysed by dethiobiotin synthetase: CQW49_01850.
- L-Histidine <=> Hercynine. L-Histidine + 3 S-Adenosyl-L-methionine + H+ <=> Hercynine + 3 S-Adenosyl-L-homocysteine (R01169, EC 2.1.1.44). Catalysed by L-histidine Nalpha-methyltransferase: egtD (CQW49_00070).
- UDP-N-acetyl-alpha-D-glucosamine <=> UDP-N-acetyl-2-amino-2-deoxy-D-glucuronate. UDP-N-acetyl-alpha-D-glucosamine + 2 NAD+ + H2O <=> UDP-N-acetyl-2-amino-2-deoxy-D-glucuronate + 2 NADH + 2 H+ (R00421, EC 1.1.1.136). Catalysed by UDP-N-acetyl-D-glucosamine dehydrogenase: CQW49_00740.
- 1'-Hydroxy-1',2'-dihydro-beta,psi-caroten-4'-one <=> Thiothece-474. 1'-Hydroxy-1',2'-dihydro-beta,psi-caroten-4'-one + S-Adenosyl-L-methionine <=> Thiothece-474 + S-Adenosyl-L-homocysteine (R12753, EC 2.1.1.210). Catalysed by demethylspheroidene O-methyltransferase: CQW49_13335.
- 1D-myo-Inositol 3-phosphate <=> myo-Inositol. 1D-myo-Inositol 3-phosphate + H2O <=> myo-Inositol + Orthophosphate (R01187, EC 3.1.3.25). Catalysed by myo-inositol-1(or 4)-monophosphatase: CQW49_01155, CQW49_17595.
- N-Acetylputrescine <=> N4-Acetylaminobutanal. N-Acetylputrescine + H2O + Oxygen <=> N4-Acetylaminobutanal + Ammonia + Hydrogen peroxide (R04025, EC 1.4.3.4). Catalysed by monoamine oxidase: CQW49_03180, CQW49_19980.
- 5-Hydroxy-L-tryptophan <=> Serotonin. 5-Hydroxy-L-tryptophan <=> Serotonin + CO2 (R02701, EC 4.1.1.28). Catalysed by aromatic-L-amino-acid/L-tryptophan decarboxylase: CQW49_12090.
- 3,4-Dihydroxy-L-phenylalanine <=> Dopamine. 3,4-Dihydroxy-L-phenylalanine <=> Dopamine + CO2 (R02080, EC 4.1.1.28). Catalysed by aromatic-L-amino-acid/L-tryptophan decarboxylase: CQW49_12090.
- L-Arginine <=> Guanidinoacetate. L-Arginine + Glycine <=> L-Ornithine + Guanidinoacetate (R00565, EC 2.1.4.1). Catalysed by glycine amidinotransferase: CQW49_05080.
- UDP-alpha-D-galactose <=> UDP-glucose. UDP-glucose <=> UDP-alpha-D-galactose (R00291, EC 5.1.3.2). Catalysed by UDP-glucose 4-epimerase: galE (CQW49_16595).
- 1-Acyl-sn-glycerol 3-phosphate <=> Phosphatidate. Phosphatidate + CoA <=> 1-Acyl-sn-glycerol 3-phosphate + Acyl-CoA (R02241, EC 2.3.1.51). Catalysed by 1-acyl-sn-glycerol-3-phosphate acyltransferase: CQW49_01980.
- N6-Hydroxy-L-lysine <=> N6-Acetyl-N6-hydroxy-L-lysine. Acetyl-CoA + N6-Hydroxy-L-lysine <=> CoA + N6-Acetyl-N6-hydroxy-L-lysine (R03168, EC 2.3.1.102). Catalysed by acetyl CoA:N6-hydroxylysine acetyl transferase: CQW49_08330.
- 3-(Methylthio)propanoyl-CoA <=> 3-(Methylthio)acryloyl-CoA. 3-(Methylthio)propanoyl-CoA + Acceptor <=> 3-(Methylthio)acryloyl-CoA + Reduced acceptor (R11130, EC 1.3.99.41). Catalysed by 3-(methylsulfanyl)propanoyl-CoA dehydrogenase: CQW49_11850, CQW49_15490.
- Prephenate <=> Phenylpyruvate. Prephenate <=> Phenylpyruvate + H2O + CO2 (R01373, EC 4.2.1.51). Catalysed by prephenate dehydratase: CQW49_04590.
- Phenylpyruvate <=> L-Phenylalanine. L-Phenylalanine + 2-Oxoglutarate <=> Phenylpyruvate + L-Glutamate (R00694, EC 2.6.1.1, 2.6.1.9). Catalysed by aspartate aminotransferase: CQW49_01260; histidinol-phosphate aminotransferase: CQW49_07145, CQW49_08850.
- Prephenate <=> 3-(4-Hydroxyphenyl)pyruvate. Prephenate + NAD+ <=> 3-(4-Hydroxyphenyl)pyruvate + CO2 + NADH + H+ (R01728, EC 1.3.1.12). Catalysed by cyclohexadieny/prephenate dehydrogenase: CQW49_08845.
- Succinate semialdehyde <=> Succinate. Succinate semialdehyde + NAD+ + H2O <=> Succinate + NADH + H+ (R00713, EC 1.2.1.16). Catalysed by succinate-semialdehyde dehydrogenase / glutarate-semialdehyde dehydrogenase: gabD.
- Succinate semialdehyde <=> Succinate. Succinate semialdehyde + NADP+ + H2O <=> Succinate + NADPH + H+ (R00714, EC 1.2.1.16, 1.2.1.79). Catalysed by succinate-semialdehyde dehydrogenase / glutarate-semialdehyde dehydrogenase: gabD.
- L-Arogenate <=> L-Tyrosine. L-Arogenate + NAD+ <=> L-Tyrosine + CO2 + NADH + H+ (R00732, EC 1.3.1.43). Catalysed by cyclohexadieny/prephenate dehydrogenase: CQW49_08845.
- Toluene <=> Benzyl alcohol. Benzyl alcohol + 2 Oxidized ferredoxin + H2O <=> Toluene + Oxygen + 2 Reduced ferredoxin + 2 H+ (R02550, EC 1.14.15.26, 1.14.13.-). Catalysed by toluene monooxygenase system ferredoxin subunit: CQW49_04205.
- L-Arogenate <=> L-Phenylalanine. L-Arogenate <=> L-Phenylalanine + H2O + CO2 (R00691, EC 4.2.1.51). Catalysed by prephenate dehydratase: CQW49_04590.
- UDP-glucuronate <=> UDP-D-xylose. UDP-glucuronate <=> UDP-D-xylose + CO2 (R01384, EC 4.1.1.35). Catalysed by UDP-glucuronate decarboxylase: CQW49_06900.
- L-Ornithine <=> Putrescine. L-Ornithine <=> Putrescine + CO2 (R00670, EC 4.1.1.17). Catalysed by ornithine decarboxylase: CQW49_06695.
- N-Acylsphingosine <=> Glucosylceramide. UDP-glucose + N-Acylsphingosine <=> UDP + Glucosylceramide (R01497, EC 2.4.1.80). Catalysed by ceramide glucosyltransferase: CQW49_09025, CQW49_17480.
- D-Glucose 1-phosphate <=> D-Glucose 6-phosphate (R08639, EC 5.4.2.2). Catalysed by phosphomannomutase / phosphoglucomutase: CQW49_16590.
- GDP-4-dehydro-6-deoxy-D-mannose <=> GDP-L-fucose. GDP-L-fucose + NADP+ <=> GDP-4-dehydro-6-deoxy-D-mannose + NADPH + H+ (R05692, EC 1.1.1.271). Catalysed by GDP-L-fucose synthase: CQW49_14215.
- UDP-N-acetyl-alpha-D-glucosamine <=> UDP-N-acetyl-D-mannosamine (R00420, EC 5.1.3.14). Catalysed by UDP-N-acetylglucosamine 2-epimerase (non-hydrolysing): CQW49_00780.
- Hexadecanoic acid <=> Palmitoyl-CoA. ATP + Hexadecanoic acid + CoA <=> AMP + Palmitoyl-CoA + Diphosphate (R01280, EC 6.2.1.3). Catalysed by long-chain-fatty-acid---CoA ligase: CQW49_01835.
- Ubiquinone + NADH + H+ => Ubiquinol + NAD+. Ubiquinone + NADH + H+ + 4 H+ <=> Ubiquinol + NAD+ + 4 H+ (R11945, EC 7.1.1.2). Catalysed by NADH-quinone oxidoreductase subunit A: CQW49_05350; NADH-quinone oxidoreductase subunit B: CQW49_05345; NADH-quinone oxidoreductase subunit C: CQW49_05340; NADH-quinone oxidoreductase subunit D: CQW49_03485, CQW49_05335; NADH-quinone oxidoreductase subunit E: CQW49_05330; NADH-quinone oxidoreductase subunit F: CQW49_05325; NADH-quinone oxidoreductase subunit G: CQW49_05320; NADH-quinone oxidoreductase subunit H: CQW49_05315; NADH-quinone oxidoreductase subunit I: CQW49_05310; NADH-quinone oxidoreductase subunit J: CQW49_05305; NADH-quinone oxidoreductase subunit K: CQW49_05300; NADH-quinone oxidoreductase subunit L: CQW49_05295; NADH-quinone oxidoreductase subunit M: CQW49_05290; NADH-quinone oxidoreductase subunit N: CQW49_05285.
- D-Ribose 5-phosphate <=> 5-Phospho-alpha-D-ribose 1-diphosphate. ATP + D-Ribose 5-phosphate <=> AMP + 5-Phospho-alpha-D-ribose 1-diphosphate (R01049, EC 2.7.6.1). Catalysed by ribose-phosphate pyrophosphokinase: CQW49_06925, CQW49_12030.
- Thiosulfate <=> Sulfate. Thiosulfate + 5 H2O + 8 Ferricytochrome c <=> 2 Sulfate + 8 Ferrocytochrome c + 10 H+ (R10151). Catalysed by S-sulfosulfanyl-L-cysteine sulfohydrolase: soxB (CQW49_21585); sulfane dehydrogenase subunit SoxC: soxC (CQW49_22135); sulfur-oxidizing protein SoxY: CQW49_14405, soxY (CQW49_21595); sulfur-oxidizing protein SoxZ: soxZ (CQW49_21590); S-disulfanyl-L-cysteine oxidoreductase SoxD: CQW49_22130.
- 2-Oxoadipate <=> Glutaryl-CoA. 2-Oxoadipate + CoA + NAD+ <=> Glutaryl-CoA + CO2 + NADH + H+ (R01933, EC 1.2.1.-). Catalysed by dihydrolipoyl dehydrogenase: lpdA, CQW49_12115; 2-oxoglutarate dehydrogenase E2 component (dihydrolipoamide succinyltransferase): CQW49_16395.
- 6-Deoxy-6-sulfo-D-fructose <=> 6-Deoxy-6-sulfo-D-fructose 1-phosphate. ATP + 6-Deoxy-6-sulfo-D-fructose <=> ADP + 6-Deoxy-6-sulfo-D-fructose 1-phosphate (R10970, EC 2.7.1.184). Catalysed by sulfofructose kinase: CQW49_09425.
- Malonyl-[acyl-carrier protein] + Hexadecanoyl-[acp] <=> 3-Oxostearoyl-[acp]. Hexadecanoyl-[acp] + Malonyl-[acyl-carrier protein] <=> 3-Oxostearoyl-[acp] + Acyl-carrier protein + CO2 (R07762, EC 2.3.1.179, 2.3.1.41). Catalysed by 3-oxoacyl-[acyl-carrier-protein] synthase I: CQW49_09315; 3-oxoacyl-[acyl-carrier-protein] synthase II: fabF, CQW49_23780.
- 3-Oxostearoyl-[acp] <=> (3R)-3-Hydroxyoctadecanoyl-[acyl-carrier protein]. 3-Oxostearoyl-[acp] + NADPH + H+ <=> (3R)-3-Hydroxyoctadecanoyl-[acyl-carrier protein] + NADP+ (R07763, EC 1.1.1.100). Catalysed by 3-oxoacyl-[acyl-carrier protein] reductase: CQW49_04145, CQW49_17680.
- (3R)-3-Hydroxyoctadecanoyl-[acyl-carrier protein] <=> (2E)-Octadecenoyl-[acp]. (3R)-3-Hydroxyoctadecanoyl-[acyl-carrier protein] <=> (2E)-Octadecenoyl-[acp] + H2O (R07764, EC 2.3.1.-, 4.2.1.-). Catalysed by 3-hydroxyacyl-[acyl-carrier-protein] dehydratase: fabZ.
- (2E)-Octadecenoyl-[acp] <=> Octadecanoyl-[acyl-carrier protein]. (2E)-Octadecenoyl-[acp] + NADH + H+ <=> Octadecanoyl-[acyl-carrier protein] + NAD+ (R07765, EC 1.3.1.9). Catalysed by enoyl-[acyl-carrier protein] reductase I: CQW49_09320, CQW49_16835; enoyl-[acyl-carrier protein] reductase II: CQW49_21890.
- CoA <=> Acyl-carrier protein. CoA + Apo-[acyl-carrier protein] <=> Adenosine 3',5'-bisphosphate + Acyl-carrier protein (R01625, EC 2.7.8.7, 2.7.8.-). Catalysed by holo-[acyl-carrier protein] synthase: CQW49_13435; 4'-phosphopantetheinyl transferase: CQW49_21545.
- Pantetheine 4'-phosphate <=> Dephospho-CoA. Dephospho-CoA + H2O <=> Pantetheine 4'-phosphate + AMP (R03036, EC 3.6.1.9). Catalysed by nucleoside triphosphate diphosphatase: CQW49_01615.
- Acetoacetyl-CoA <=> Acetoacetate. ATP + Acetoacetate + CoA <=> AMP + Diphosphate + Acetoacetyl-CoA (R01357, EC 6.2.1.16). Catalysed by acetoacetyl-CoA synthetase: CQW49_20795.
- Acetoacetyl-CoA <=> (S)-3-Hydroxybutanoyl-CoA. (S)-3-Hydroxybutanoyl-CoA + NADP+ <=> Acetoacetyl-CoA + NADPH + H+ (R01976, EC 1.1.1.157). Catalysed by 3-hydroxybutyryl-CoA dehydrogenase: CQW49_20240.
- (S)-3-Hydroxybutanoyl-CoA <=> (R)-3-Hydroxybutanoyl-CoA (R03276, EC 5.1.2.3). Catalysed by 3-hydroxyacyl-CoA dehydrogenase / enoyl-CoA hydratase / 3-hydroxybutyryl-CoA epimerase: CQW49_15500.
- (R)-3-Hydroxybutanoyl-CoA <=> Poly-beta-hydroxybutyrate. n (R)-3-Hydroxybutanoyl-CoA <=> Poly-beta-hydroxybutyrate + n CoA (R04254, EC 2.3.1.304). Catalysed by poly[(R)-3-hydroxyalkanoate] polymerase subunit PhaC: CQW49_10945.
- Poly-beta-hydroxybutyrate <=> (R)-3-((R)-3-Hydroxybutanoyloxy)butanoate. Poly-beta-hydroxybutyrate + H2O <=> Poly[(R)-3-hydroxybutanoate]x + (R)-3-((R)-3-Hydroxybutanoyloxy)butanoate (R05118, EC 3.1.1.75). Catalysed by poly(3-hydroxybutyrate) depolymerase: CQW49_05565, CQW49_16675.
- Propanoyl-CoA <=> Propanoyl phosphate. Propanoyl-CoA + Orthophosphate <=> Propanoyl phosphate + CoA (R00921, EC 2.3.1.8). Catalysed by phosphate acetyltransferase: CQW49_15770.
- Propanoyl-CoA <=> Enzyme N6-(S-propyldihydrolipoyl)lysine. Propanoyl-CoA + Enzyme N6-(dihydrolipoyl)lysine <=> CoA + Enzyme N6-(S-propyldihydrolipoyl)lysine (R10998, EC 2.3.1.168). Catalysed by 2-oxoisovalerate dehydrogenase E2 component (dihydrolipoyl transacylase): CQW49_06735.
- 2,5-Dichloro-4-oxohex-2-enedioate <=> 2,5-Dichloro-carboxymethylenebut-2-en-4-olide. 2,5-Dichloro-carboxymethylenebut-2-en-4-olide + H2O <=> 2,5-Dichloro-4-oxohex-2-enedioate (R06835, EC 3.1.1.45). Catalysed by carboxymethylenebutenolidase: CQW49_13755.
- L-Glutamate <=> L-Glutamine. L-Glutamine + H2O <=> L-Glutamate + Ammonia (R00256, EC 3.5.1.2, 6.3.5.5). Catalysed by carbamoyl-phosphate synthase large subunit: CQW49_10590; carbamoyl-phosphate synthase small subunit: CQW49_11955; phosphoribosylformylglycinamidine synthase subunit PurQ / glutaminase: CQW49_11400.
- L-Glutamate <=> D-Glutamate (R00260, EC 5.1.1.3). Catalysed by glutamate racemase: CQW49_11180.
- 2-Oxoglutarate <=> L-Glutamate. 2 L-Glutamate + NADP+ <=> L-Glutamine + 2-Oxoglutarate + NADPH + H+ (R00114, EC 1.4.1.13). Catalysed by glutamate synthase (NADPH) small chain: gltD.
- L-Glutamate <=> (S)-1-Pyrroline-5-carboxylate. (S)-1-Pyrroline-5-carboxylate + NAD+ + 2 H2O <=> L-Glutamate + NADH + H+ (R00707, EC 1.2.1.88). Catalysed by RHH-type transcriptional regulator, proline utilization regulon repressor / proline dehydrogenase / delta 1-pyrroline-5-carboxylate dehydrogenase: CQW49_12965.
- 2-Oxoglutarate <=> L-Glutamate. L-Glutamate + NAD+ + H2O <=> 2-Oxoglutarate + Ammonia + NADH + H+ (R00243, EC 1.4.1.3). Catalysed by glutamate dehydrogenase (NAD(P)+): CQW49_06715.
- (4R)-4-Hydroxy-2-oxoglutarate <=> L-erythro-4-Hydroxyglutamate. L-erythro-4-Hydroxyglutamate + 2-Oxoglutarate <=> (4R)-4-Hydroxy-2-oxoglutarate + L-Glutamate (R05052, EC 2.6.1.1). Catalysed by aspartate aminotransferase: CQW49_01260.
- L-erythro-4-Hydroxyglutamate <=> L-1-Pyrroline-3-hydroxy-5-carboxylate. L-1-Pyrroline-3-hydroxy-5-carboxylate + NAD+ + 2 H2O <=> L-erythro-4-Hydroxyglutamate + NADH + H+ (R04444, EC 1.2.1.88). Catalysed by RHH-type transcriptional regulator, proline utilization regulon repressor / proline dehydrogenase / delta 1-pyrroline-5-carboxylate dehydrogenase: CQW49_12965.
- L-erythro-4-Hydroxyglutamate <=> L-1-Pyrroline-3-hydroxy-5-carboxylate. L-1-Pyrroline-3-hydroxy-5-carboxylate + NADP+ + 2 H2O <=> L-erythro-4-Hydroxyglutamate + NADPH + H+ (R04445, EC 1.2.1.88). Catalysed by RHH-type transcriptional regulator, proline utilization regulon repressor / proline dehydrogenase / delta 1-pyrroline-5-carboxylate dehydrogenase: CQW49_12965.
- L-erythro-4-Hydroxyglutamate <=> L-4-Hydroxyglutamate semialdehyde. L-erythro-4-Hydroxyglutamate + NADH + H+ <=> L-4-Hydroxyglutamate semialdehyde + NAD+ + H2O (R05051, EC 1.2.1.88). Catalysed by RHH-type transcriptional regulator, proline utilization regulon repressor / proline dehydrogenase / delta 1-pyrroline-5-carboxylate dehydrogenase: CQW49_12965.
- Glyoxylate <=> Glycolate. Glycolate + Acceptor <=> Glyoxylate + Reduced acceptor (R00476, EC 1.1.99.14). Catalysed by glycolate dehydrogenase FAD-linked subunit: CQW49_04360; glycolate dehydrogenase FAD-binding subunit: CQW49_04355; glycolate dehydrogenase iron-sulfur subunit: CQW49_04350.
- L-Serine + Glyoxylate <=> Glycine + Hydroxypyruvate. L-Serine + Pyruvate <=> Hydroxypyruvate + L-Alanine (R00585, EC 2.6.1.51). Catalysed by alanine-glyoxylate transaminase / serine-glyoxylate transaminase / serine-pyruvate transaminase: CQW49_12200.
- Ammonia <=> Hydroxylamine. Ammonia + NAD+ + H2O <=> Hydroxylamine + NADH + H+ (R00143, EC 1.7.99.1). Catalysed by hydroxylamine reductase: CQW49_14985.
- Pyruvate <=> (S)-Lactate. (S)-Lactate + 2 Ferricytochrome c <=> Pyruvate + 2 Ferrocytochrome c + 2 H+ (R00196, EC 1.1.2.3). Catalysed by L-lactate dehydrogenase (cytochrome): lldD (CQW49_17075).
- Acetaldehyde <=> Acetate. Acetaldehyde + NADP+ + H2O <=> Acetate + NADPH + H+ (R00711, EC 1.2.1.-). Catalysed by aldehyde dehydrogenase: CQW49_11425.
- alpha-D-Ribose 1,2-cyclic phosphate 5-phosphate <=> D-Ribose 1,5-bisphosphate. alpha-D-Ribose 1,2-cyclic phosphate 5-phosphate + H2O <=> D-Ribose 1,5-bisphosphate (R10205, EC 3.1.4.55). Catalysed by phosphoribosyl 1,2-cyclic phosphate phosphodiesterase: CQW49_01605.
- (S)-Lactate <=> Lactoyl-CoA. Lactoyl-CoA + Propanoate <=> (S)-Lactate + Propanoyl-CoA (R01449, EC 2.8.3.1). Catalysed by propionate CoA-transferase: CQW49_18630.
- Acetyl phosphate <=> Acetate. Acetyl phosphate + H2O <=> Acetate + Orthophosphate (R00317, EC 3.6.1.7). Catalysed by acylphosphatase: CQW49_04625, CQW49_22080.
- Pyruvate <=> Acetyl-CoA. Pyruvate + CoA + NAD+ <=> Acetyl-CoA + CO2 + NADH + H+ (R00209, EC 1.2.1.104). Catalysed by pyruvate dehydrogenase E1 component subunit alpha: pdhA (CQW49_01950); pyruvate dehydrogenase E1 component subunit beta: CQW49_01945; dihydrolipoyl dehydrogenase: lpdA, CQW49_12115; pyruvate dehydrogenase E2 component (dihydrolipoyllysine-residue acetyltransferase): CQW49_01940.
- Pyruvate <=> L-Cysteine. L-Cysteine + H2O <=> Hydrogen sulfide + Pyruvate + Ammonia (R00782, EC 4.4.1.13). Catalysed by cysteine-S-conjugate beta-lyase: metC.
- L-Cystine <=> Thiocysteine. L-Cystine + H2O <=> Pyruvate + Ammonia + Thiocysteine (R02408, EC 4.4.1.13). Catalysed by cysteine-S-conjugate beta-lyase: metC.
- L-Cysteate <=> 3-Sulfopyruvate. L-Cysteate + 2-Oxoglutarate <=> 3-Sulfopyruvate + L-Glutamate (R02433, EC 2.6.1.1). Catalysed by aspartate aminotransferase: CQW49_01260.
- D-Alanine <=> D-Alanyl-D-alanine. ATP + 2 D-Alanine <=> ADP + Orthophosphate + D-Alanyl-D-alanine (R01150, EC 6.3.2.4). Catalysed by D-alanine-D-alanine ligase: CQW49_11255.
- Pyruvate <=> Mercaptopyruvate. Mercaptopyruvate + Thioredoxin <=> Hydrogen sulfide + Pyruvate + Thioredoxin disulfide (R03105, EC 2.8.1.2). Catalysed by thiosulfate/3-mercaptopyruvate sulfurtransferase: CQW49_20680.
- 3-Sulfinylpyruvate <=> 3-Sulfino-L-alanine. 3-Sulfino-L-alanine + 2-Oxoglutarate <=> 3-Sulfinylpyruvate + L-Glutamate (R02619, EC 2.6.1.1). Catalysed by aspartate aminotransferase: CQW49_01260.
- L-Cysteine + [Enzyme]-cysteine <=> [Enzyme]-S-sulfanylcysteine. [Enzyme]-cysteine + L-Cysteine <=> [Enzyme]-S-sulfanylcysteine + L-Alanine (R07460, EC 2.8.1.7). Catalysed by cysteine desulfurase: CQW49_01415, nifS (CQW49_08670).
- Mercaptopyruvate <=> L-Cysteine. L-Cysteine + 2-Oxoglutarate <=> Mercaptopyruvate + Glutamate (R00896, EC 2.6.1.1). Catalysed by aspartate aminotransferase: CQW49_01260.
- Phosphoenolpyruvate <=> Pyruvate. Nucleoside triphosphate + Pyruvate <=> NDP + Phosphoenolpyruvate (R02320, EC 2.7.1.40). Catalysed by pyruvate kinase: pyk, CQW49_18380.
- Oxaloacetate <=> L-Aspartate. L-Aspartate + H2O + Oxygen <=> Oxaloacetate + Ammonia + Hydrogen peroxide (R00357, EC 1.4.3.16). Catalysed by L-aspartate oxidase: CQW49_10310.
- Glyoxylate <=> Glycolate. Glycolate + NAD+ <=> Glyoxylate + NADH + H+ (R00717, EC 1.1.1.26, 1.1.1.29). Catalysed by glyoxylate reductase: CQW49_06750; glycerate dehydrogenase: CQW49_12205.

Name of this pathway: Metabolic pathways - Methylosinus trichosporium
KEGG pathway mtw01100
